Streptomycin biosynthesis in Enterococcus faecalis R712
Subsystem of 699186.6 (emmamglass/PATHGENN), a genome-scale metabolic model of Enterococcus faecalis R712. It holds 6 reactions and 15 genes.
The model file names no subsystems; reactions are grouped by the subsystem or pathway that their identifiers have in BiGG, VMH, KEGG or MetaCyc, so a group may be only a fragment of its pathway.
Gene identifiers with a prefix, such as rgu:A4W93_04245, appear to be sequence matches in KEGG and can belong to other species.

reaction | equation | compartment | EC | gene rule | PMID
Hexokinase | ATP + D-Glucose <=> ADP + H+ + D-glucose-6-phosphate | cytosol | 2.7.1.1, 2.7.1.2 | rgu:A4W93_04245 or ljo:LJ_0195 or bub:BW23_781 or ptx:ABW99_20025 or masw:AM586_23275 or efl:EF62_2940 or myl:C3E77_01360 or rdp:RD2015_3675 | -
Dttp:Alpha-D-Glucose-1-Phosphate Thymidylyltransferase | TTP + Glucose-1-phosphate <=> PPi + dTDPglucose | cytosol | 2.7.7.24 | xyl:ET495_09035 or efa:EF2194 | -
Dtdp-Glucose 4,6-Dehydratase | dTDPglucose => dTDP-4-oxo-6-deoxy-D-glucose + H2O | cytosol | 4.2.1.46 | efa:EF2192 | -
dTDP-4-dehydro-6-deoxy-D-glucose 3,5-epimerase | dTDP-4-oxo-6-deoxy-D-glucose <=> dTDP-4-oxo-L-rhamnose | cytosol | 5.1.3.13 | efa:EF2193 | -
Dtdp-4-Dehydrorhamnose Reductase | dTDP-4-oxo-L-rhamnose + NADPH + H+ <=> dTDP-rhamnose + NADP | cytosol | 1.1.1.133 | efi:OG1RF_11731 | -
Myo-Inositol-1(Or 4)-Monophosphatase | Inositol 3-phosphate + H2O => Phosphate + L-Inositol | cytosol | 3.1.3.25 | eat:EAT1b_2794 or efi:OG1RF_11893 | -